One subsystem of SRR9205699.asm1 (Gibbons-Lab/2021_microbiome_course_data), a genome-scale metabolic model of an organism or community that the file does not name: 6 reactions and 4 genes.
The model file names no subsystems; reactions are grouped by the subsystem or pathway that their identifiers have in BiGG, VMH, KEGG or MetaCyc, so a group may be only a fragment of its pathway.

- ATP [cytosol] + Fe(III)dicitrate [periplasm] + H2O [cytosol] => ADP [cytosol] + Fe(III)dicitrate [cytosol] + H+ [cytosol] + Phosphate [cytosol]. Iron transport from ferric dicitrate via ABC system  periplasm, encoded by k141_23_194 or (k141_42_354 and k141_42_355).
- 2 Citrate + Iron (Fe3+) <=> Fe(III)dicitrate in the cytosol. Ferric dicitrate chelation, spontaneous (no gene).
- Ferrypyoverdine P putida KT2440 specific [extracellular space] + H+ [periplasm] => Ferrypyoverdine P putida KT2440 specific [periplasm] + H+ [cytosol]. Ferrypioverdine  Pputida specific  Ton dependent transport, no gene assigned.
- 2 Ferrypyoverdine P putida KT2440 specific + Reduced pyrroloquinoline-quinone <=> 2 Fe2+ + 2 H+ + Pyrroloquinoline-quinone + 2 Pyoverdine P putida specific in the periplasm. Ferrypyoverdine  dissociation reduction  Pputida specific, no gene assigned.
- ATP [cytosol] + H2O [cytosol] + Pyoverdine P putida specific [periplasm] => ADP [cytosol] + H+ [cytosol] + Phosphate [cytosol] + Pyoverdine P putida specific [extracellular space]. Pyoverdine export system, encoded by k141_23_8.
- Iron (Fe3+) + Pyoverdine P putida specific <=> Ferrypyoverdine P putida KT2440 specific in the extracellular space. Ferripyoverdine complex formation  P putida KT2440 specific, spontaneous (no gene).

Subsystem: Iron uptake and metabolism